KBase model GCF_000227745.2: Thiamine metabolism
Organism: Thiocystis violascens DSM 198
5 reactions and 4 genes.
The model file names no subsystems; reactions are grouped by the subsystem or pathway that their identifiers have in BiGG, VMH, KEGG or MetaCyc, so a group may be only a fragment of its pathway.

1. ATP:4-amino-5-hydroxymethyl-2-methylpyrimidine 5-phosphotransferase (rxn02484_c0), EC 2.7.1.49
   ATP + Toxopyrimidine ⇌ ADP + H+ + 4-Amino-5-phosphomethyl-2-methylpyrimidine  (cytosol)
   Genes: THIVI_RS14925

2. ATP:4-amino-2-methyl-5-phosphomethylpyrimidine phosphotransferase (rxn03108_c0), EC 2.7.4.7
   ATP + H+ + 4-Amino-5-phosphomethyl-2-methylpyrimidine ⇌ ADP + 4-Amino-2-methyl-5-diphosphomethylpyrimidine  (cytosol)
   Genes: THIVI_RS14925

3. 2-methyl-4-amino-5-hydroxymethylpyrimidine-diphosphate:4-methyl-5-(2-phosphoethyl)-thiazole 2-methyl-4-aminopyridine-5-methenyltransferase (rxn02305_c0), EC 2.5.1.3
   4-Methyl-5--2-phosphoethyl-thiazole + 4-Amino-2-methyl-5-diphosphomethylpyrimidine ⇌ PPi + Thiamine phosphate  (cytosol)
   Genes: THIVI_RS14920

4. ATP:thiamin-phosphate phosphotransferase (rxn00438_c0), EC 2.7.4.16
   ATP + H+ + Thiamine phosphate ⇌ ADP + TPP  (cytosol)
   Genes: THIVI_RS05060

5. 1-Deoxy-D-xylulose-5-phosphate pyruvate-lyase (carboxylating) (rxn03909_c0), EC 2.2.1.7
   Pyruvate + H+ + Glyceraldehyde3-phosphate → CO2 + 1-deoxy-D-xylulose5-phosphate  (cytosol)
   Genes: THIVI_RS07580

Genes: THIVI_RS14920, THIVI_RS14925, THIVI_RS07580, THIVI_RS05060